bin23.mdl (vicru93/Community-scale-metabolic-modelling-in-AD): Glutathione metabolism
Organism: an organism or community that the file does not name
6 reactions and 4 genes.
The model file names no subsystems; reactions are grouped by the subsystem or pathway that their identifiers have in BiGG, VMH, KEGG or MetaCyc, so a group may be only a fragment of its pathway.

reaction | equation | compartment | EC | gene rule | PMID
L-cysteinylglycine dipeptidase | H2O + Cys-Gly <-> Glycine + L-Cysteine | cytosol | 3.4.11.23, 3.4.11.1, 3.4.13.18, 3.4.13.-, 3.4.11.2 | (PetrimonasSp_IBARAKI.CDS.748 and PetrimonasSp_IBARAKI.CDS.748_mRNA) or (PetrimonasSp_IBARAKI.CDS.2147_mRNA and PetrimonasSp_IBARAKI.CDS.2147) | -
gamma-L-Glutamyl-L-cysteine:glycine ligase (ADP-forming) | gamma-Glutamylcysteine + ATP + Glycine -> ADP + Phosphate + GSH + H+ | cytosol | 6.3.2.3 | - | -
Glutathione:hydrogen-peroxide oxidoreductase | H2O2 + 2 GSH -> 2 H2O + Oxidized glutathione | cytosol | 1.11.1.9 | - | -
Glutathione:protein-disulfide oxidoreductase | Oxidized glutathione + Protein dithiol -> 2 GSH + Protein disulfide | cytosol | 1.8.4.2 | - | -
L-Glutamate:L-cysteine gamma-ligase (ADP-forming) | ATP + L-Glutamate + L-Cysteine -> ADP + Phosphate + H+ + gamma-Glutamylcysteine | cytosol | 6.3.2.2 | - | -
Isocitrate:NADP+ oxidoreductase (decarboxylating) | NADP + Isocitrate -> NADPH + CO2 + 2-Oxoglutarate | cytosol | 1.1.1.42 | - | -

Genes: PetrimonasSp_IBARAKI.CDS.748, PetrimonasSp_IBARAKI.CDS.748_mRNA, PetrimonasSp_IBARAKI.CDS.2147_mRNA, PetrimonasSp_IBARAKI.CDS.2147